# Novobiocin biosynthesis - Dysgonomonas sp. HDW5B
KEGG pathway dyh00401
Organism: Dysgonomonas sp. HDW5B (Prokaryotes > Bacteria > Bacteroidota > Dysgonomonas)
Derived from the reference map by orthology, which does not show that the pathway is active here.
Only part of this genome's gene assignments is listed here.
Class: Metabolism > Biosynthesis of other secondary metabolites

Reactions:
* L-Tyrosine <=> 3-(4-Hydroxyphenyl)pyruvate. L-Tyrosine + 2-Oxoglutarate <=> 3-(4-Hydroxyphenyl)pyruvate + L-Glutamate (R00734, EC 2.6.1.1, 2.6.1.9). Catalysed by aspartate aminotransferase: G7051_15050, G7051_16820; histidinol-phosphate aminotransferase: hisC (G7051_01570).
